A KEGG organism pathway
Organism: Xanthomonas campestris pv. campestris 8004 (Prokaryotes > Bacteria > other Gammaproteobacteria > Xanthomonas)
Genes are placed on KEGG's reference pathway by orthology. The organism may not use every step.

Reaction sequence 1:
1) D-Glucose 1-phosphate => dTDP-glucose. dTTP + D-Glucose 1-phosphate <=> Diphosphate + dTDP-glucose (R02328, EC 2.7.7.24). Catalysed by glucose-1-phosphate thymidylyltransferase: XC_3612.
2) dTDP-glucose => dTDP-4-oxo-6-deoxy-D-glucose. dTDP-glucose <=> dTDP-4-oxo-6-deoxy-D-glucose + H2O (R06513, EC 4.2.1.46). Catalysed by dTDP-glucose 4,6-dehydratase: XC_3613.
3) dTDP-4-oxo-6-deoxy-D-glucose <=> dTDP-4-dehydro-beta-L-rhamnose (R06514, EC 5.1.3.13). Catalysed by dTDP-4-dehydrorhamnose 3,5-epimerase: XC_2171, XC_3611.
4) dTDP-4-dehydro-beta-L-rhamnose => dTDP-L-rhamnose. dTDP-L-rhamnose + NADP+ <=> dTDP-4-dehydro-beta-L-rhamnose + NADPH + H+ (R02777, EC 1.1.1.133). Catalysed by dTDP-4-dehydrorhamnose reductase: XC_3610.

The pathway described above: Polyketide sugar unit biosynthesis - Xanthomonas campestris pv. campestris 8004
KEGG pathway xcb00523
Class: Metabolism > Metabolism of terpenoids and polyketides

Modules complete in this genome:
* dTDP-L-Rha biosynthesis, Glc-1P => dTDP-L-Rha (M00793)
